Path2Models BMID000000142464: genome-scale metabolic model of Legionella pneumophila subsp. pneumophila (strain Philadelphia 1 / ATCC 33152 / DSM 7513)
Generated automatically from KEGG and MetaCyc with the SuBliMinaL Toolbox for the Path2Models project (PMID 24180668). The file also holds 914 placeholder transport steps without genes, one for each metabolite, which are not listed.

The model has 865 reactions, 1770 metabolites and 480 genes. Metabolites by compartment: intracellular 869, extracellular 868, biomass 33.
The model assigns no subsystems; reactions are grouped by the KEGG pathway of their KEGG reaction, so a group may be only a fragment of its pathway. Arrows are two-way because the pipeline did not curate directions.

Subsystems (reactions, genes):
- Purine metabolism: 72, 53
- Pyrimidine metabolism: 72, 44
- Fatty acid biosynthesis: 44, 23
- Glycolysis / Gluconeogenesis: 36, 27
- Arginine and proline metabolism: 36, 26
- Fatty acid degradation: 32, 14
- Pyruvate metabolism: 31, 37
- Alanine, aspartate and glutamate metabolism: 27, 21
- Phenylalanine, tyrosine and tryptophan biosynthesis: 27, 21
- Citrate cycle (TCA cycle): 26, 24
- Carbon fixation pathways in prokaryotes: 26, 43
- Valine, leucine and isoleucine degradation: 25, 21
- Aminoacyl-tRNA biosynthesis: 24, 27
- Folate biosynthesis: 23, 11
- One carbon pool by folate: 21, 10
- Methane metabolism: 20, 24
- Fatty acid elongation: 20, 9
- Ubiquinone and other terpenoid-quinone biosynthesis: 20, 12
- Glycerophospholipid metabolism: 20, 17
- Carbon fixation in photosynthetic organisms: 19, 15
- Amino sugar and nucleotide sugar metabolism: 19, 13
- Pentose phosphate pathway: 18, 16
- Butanoate metabolism: 18, 30
- Glycine, serine and threonine metabolism: 17, 18
- Reactions with no subsystem: 17, 26
- Propanoate metabolism: 17, 17
- Biotin metabolism: 17, 15
- Lipopolysaccharide biosynthesis: 16, 19
- Histidine metabolism: 15, 15
- Pantothenate and CoA biosynthesis: 15, 9
- Nicotinate and nicotinamide metabolism: 15, 13
- Porphyrin and chlorophyll metabolism: 15, 14
- Glyoxylate and dicarboxylate metabolism: 14, 19
- Cysteine and methionine metabolism: 13, 9
- Peptidoglycan biosynthesis: 13, 9
- Phenylalanine metabolism: 13, 14
- Nitrogen metabolism: 12, 12
- Lysine biosynthesis: 12, 10
- Inositol phosphate metabolism: 11, 7
- Glutathione metabolism: 11, 12
- Tyrosine metabolism: 11, 9
- Biosynthesis of unsaturated fatty acids: 10, 15
- Terpenoid backbone biosynthesis: 10, 9
- Thiamine metabolism: 10, 6
- Vitamin B6 metabolism: 10, 7
- Tryptophan metabolism: 9, 14
- Riboflavin metabolism: 9, 5
- Lysine degradation: 8, 11
- Geraniol degradation: 8, 3
- Streptomycin biosynthesis: 8, 8
- Fructose and mannose metabolism: 7, 4
- Galactose metabolism: 7, 3
- D-Glutamine and D-glutamate metabolism: 7, 9
- Valine, leucine and isoleucine biosynthesis: 7, 1
- Chlorocyclohexane and chlorobenzene degradation: 6, 1
- beta-Alanine metabolism: 6, 5
- Selenocompound metabolism: 6, 4
- Starch and sucrose metabolism: 5, 5
- Aminobenzoate degradation: 5, 6
- Cyanoamino acid metabolism: 5, 5
- Taurine and hypotaurine metabolism: 5, 8
- Tropane, piperidine and pyridine alkaloid biosynthesis: 5, 5
- Benzoate degradation: 4, 7
- Synthesis and degradation of ketone bodies: 4, 5
- Styrene degradation: 4, 4
- Polyketide sugar unit biosynthesis: 4, 4
- Glycerolipid metabolism: 4, 4
- Lipoic acid metabolism: 4, 2
- Isoquinoline alkaloid biosynthesis: 3, 4
- D-Arginine and D-ornithine metabolism: 3, 1
- D-Alanine metabolism: 3, 3
- Toluene degradation: 3, 2
- Glucosinolate biosynthesis: 3, 1
- Phenylpropanoid biosynthesis: 3, 2
- Xylene degradation: 2, 1
- Caprolactam degradation: 2, 2
- Fluorobenzoate degradation: 2, 1
- Chloroalkane and chloroalkene degradation: 2, 1
- Naphthalene degradation: 2, 1
- Limonene and pinene degradation: 2, 1
- Primary bile acid biosynthesis: 2, 1
- Retinol metabolism: 2, 1
- Pentose and glucuronate interconversions: 1, 1
- Sulfur metabolism: 1, 1
- Novobiocin biosynthesis: 1, 3
- Dioxin degradation: 1, 1
- Benzoxazinoid biosynthesis: 1, 1
- Butirosin and neomycin biosynthesis: 1, 1
- Biosynthesis of vancomycin group antibiotics: 1, 1
- Tetracycline biosynthesis: 1, 4
- Aflatoxin biosynthesis: 1, 4
- Arachidonic acid metabolism: 1, 1
- Zeatin biosynthesis: 1, 1
- Biosynthesis of ansamycins: 1, 1
- Phosphonate and phosphinate metabolism: 1, 1

Biomass reaction BIOMASS_REACTION: glycine + L-tyrosine zwitterion + L-aspartate(1-) + L-lysinium(1+) + L-threonine zwitterion + L-isoleucine zwitterion + L-leucine zwitterion + L-valine zwitterion + L-argininium(1+) + L-asparagine zwitterion + glutamate(1-) + L-glutamine zwitterion + L-proline + L-histidine zwitterion + L-alanine zwitterion + L-serine + L-cysteine zwitterion + L-methionine zwitterion + L-phenylalanine + L-tryptophan zwitterion + AMP + GMP(3-) + CMP + UMP(2-) + dAMP + dGMP(2-) + dCMP(2-) + dTMP + glycogen + ATP => ADP + phosphate + biomass